AGORA2 Bifidobacterium breve UCC2003 NCIMB8807: Pentose phosphate pathway
Organism: Bifidobacterium breve UCC2003 NCIMB8807
15 reactions and 15 genes.

reaction | equation | compartment | EC | gene rule | PMID
arabinose isomerase | D-Arabinose <=> D-ribulose | cytosol | 5.3.1.3 | - | -
Deoxyribokinase | ATP + 2-deoxy-D-ribose => 2-deoxy-D-ribose 5-phosphate(2-) + ADP + H+ | cytosol | 2.7.1.15 | 326426.7.peg.1276 or 326426.7.peg.1547 or 326426.7.peg.1537 or 326426.7.peg.1557 | -
Sedoheptulose 1,7-bisphosphate D-glyceraldehyde-3-phosphate-lyase | Sedoheptulose 1,7-bisphosphate <=> Dihydroxyacetone phosphate + D-Erythrose 4-phosphate | cytosol | 4.1.2.13 | 326426.7.peg.104 | -
Transaldolase | Glyceraldehyde 3-phosphate + Sedoheptulose 7-phosphate <=> D-Erythrose 4-phosphate + D-Fructose 6-phosphate | cytosol | 2.2.1.2 | 326426.4.1076_41.peg | -
Transketolase | D-Erythrose 4-phosphate + D-xylulose 5-phosphate(2-) <=> D-Fructose 6-phosphate + Glyceraldehyde 3-phosphate | cytosol | 2.2.1.1 | 326426.4.1077_42.peg | -
Transketolase | alpha-D-Ribose 5-phosphate + D-xylulose 5-phosphate(2-) <=> Glyceraldehyde 3-phosphate + Sedoheptulose 7-phosphate | cytosol | 2.2.1.1 | 326426.4.1077_42.peg | -
glucose 6-phosphate dehydrogenase | D-Glucose 6-phosphate + NADP+ => 6-phospho-D-glucono-1,5-lactone + H+ + NADPH | cytosol | - | 326426.7.peg.255 | -
6-Phosphogluconolactonase | 6-phospho-D-glucono-1,5-lactone + H2O => 6-Phospho-D-gluconate + H+ | cytosol | 3.1.1.31 | 326426.4.249_31.peg | -
Phosphogluconate Dehydrogenase | 6-Phospho-D-gluconate + NADP+ => CO2 + NADPH + D-ribulose 5-phosphate(2-) | cytosol | 1.1.1.351, 1.1.1.44 | 326426.4.248_18.peg | -
Ribulose 5-Phosphate 3-Epimerase | D-ribulose 5-phosphate(2-) <=> D-xylulose 5-phosphate(2-) | cytosol | 5.1.3.1 | 326426.7.peg.1499 or 326426.7.peg.1134 | -
D-Xylulose 5-phosphate D-glyceraldehyde-3-phosphate-lyase | phosphate + D-xylulose 5-phosphate(2-) => Acetyl phosphate + Glyceraldehyde 3-phosphate + H2O | cytosol | 4.1.2.22 | - | -
Ribose-5-Phosphate Isomerase | alpha-D-Ribose 5-phosphate <=> D-ribulose 5-phosphate(2-) | cytosol | 5.3.1.6 | - | -
Ribokinase | ATP + D-ribose => ADP + H+ + alpha-D-Ribose 5-phosphate | cytosol | 2.7.1.15 | 326426.7.peg.1276 or 326426.7.peg.1547 or 326426.7.peg.1537 or 326426.7.peg.1557 | -
Phosphoribosylpyrophosphate Synthetase | ATP + alpha-D-Ribose 5-phosphate <=> AMP + H+ + 5-Phospho-alpha-D-ribose 1-diphosphate | cytosol | 2.7.6.1 | 326426.7.peg.857 or 326426.7.peg.277 or 326426.7.peg.276 | -
Xylulokinase | ATP + D-xylulose => ADP + H+ + D-xylulose 5-phosphate(2-) | cytosol | 2.7.1.17 | - | -

Genes: 326426.7.peg.1276, 326426.7.peg.1547, 326426.7.peg.1537, 326426.7.peg.1557, 326426.7.peg.104, 326426.7.peg.255, 326426.4.248_18.peg, 326426.4.249_31.peg, 326426.7.peg.857, 326426.7.peg.277, 326426.7.peg.276, 326426.7.peg.1499, 326426.7.peg.1134, 326426.4.1076_41.peg, 326426.4.1077_42.peg